Starch and sucrose metabolism in Clostridiales bacterium UBA4224 (metagenomic species pangenome msp_0450)
Subsystem of Gut microbiome atlas model msp_0450, a genome-scale metabolic model of Clostridiales bacterium UBA4224 (metagenomic species pangenome msp_0450). It holds 16 reactions.
The model file names no subsystems; reactions are grouped by the subsystem or pathway that their identifiers have in BiGG, VMH, KEGG or MetaCyc, so a group may be only a fragment of its pathway.

1. beta-D-Glucoside glucohydrolase, EC 3.2.1.21
   H2O + CELB -> 2 beta-D-Glucose  (cytosol)

2. 1,4-beta-D-Glucan glucohydrolase, EC 3.2.1.74, 3.2.1.21
   H2O + CELB -> 2 D-Glucose  (cytosol)

3. Amylomaltase (maltotriose), EC 2.4.1.25
   Maltose + Amylotriose <-> D-Glucose + Maltotetraose  (cytosol)

4. Amylomaltase (maltotetraose), EC 2.4.1.25
   Maltose + Maltotetraose <-> D-Glucose + Maltopentaose  (cytosol)

5. Amylomaltase (maltopentaose), EC 2.4.1.25
   Maltose + Maltopentaose <-> D-Glucose + Maltohexaose  (cytosol)

6. UDPglucuronate 4-epimerase, EC 5.1.3.6
   UDPglucuronate <-> UDPgalacturonate  (cytosol)

7. beta-D-Glucose 1-phosphate 1,6-phosphomutase, EC 5.4.2.6
   beta-D-Glucose 1-phosphate <-> beta-D-Glucose 6-phosphate  (cytosol)

8. Sucrose 6-phosphate fructohydrolase, EC 3.2.1.26
   H2O + 6-Phosphosucrose -> D-glucose-6-phosphate + D-Fructose  (cytosol)

9. 1,4-alpha-D-Glucan:orthophosphate alpha-D-glucosyltransferase, EC 2.4.1.1
   Phosphate + H+ + Starch <-> Glucose-1-phosphate + Amylose  (cytosol)

10. ATP:alpha-D-glucose-1-phosphate adenyltransferase, EC 2.7.7.27
   ATP + Glucose-1-phosphate <-> PPi + ADPglucose  (cytosol)

11. Cyclomaltodextrin dextrin-hydrolase (decyclizing), EC 3.2.1.54
   H2O + Cyclomaltodextrin -> Maltodextrin  (cytosol)

12. D-Glucoside glucohydrolase, EC 3.2.1.21
   H2O + D-Glucoside -> D-Glucose + ROH  (cytosol)

13. rxn11965, EC 2.7.1.69
   H+ + TRHL + Protein N-pros-phosphohistidine -> Trehalose 6-phosphate + Protein histidine  (cytosol)

14. alpha,alpha-Trehalose-6-phosphate phosphoglucohydrolase, EC 3.2.1.122, 3.2.1.93
   H2O + Trehalose 6-phosphate -> D-Glucose + D-glucose-6-phosphate  (cytosol)

15. 1,4-alpha-D-Glucan maltohydrolase, EC 3.2.1.2
   Starch -> 4 D-Glucose + Maltose  (cytosol)

16. Protein-N(pai)-phosphohistidine:sugar N(pai)-phosphotransferase, EC 2.7.1.69
   H+ + Maltose + Protein N-pros-phosphohistidine -> maltose-6-phosphate + Protein histidine  (cytosol)